Monobactam biosynthesis in Rhodotorula toruloides NP11
Subsystem of Rhodosporidium toruloides-GEM_v1.3.0 (ranaabarghout/kinGEMs), a genome-scale metabolic model of Rhodotorula toruloides NP11. It holds 3 reactions and 3 genes.
The model file names no subsystems; reactions are grouped by the subsystem or pathway that their identifiers have in BiGG, VMH, KEGG or MetaCyc, so a group may be only a fragment of its pathway.

reaction | equation | compartment | EC | gene rule | PMID
r_0215: aspartate kinase | ATP + L-aspartate => 4-phospho-L-aspartate + ADP | cytoplasm | 2.7.2.4 | RHTO_08097 | -
r_0219: aspartate-semialdehyde dehydrogenase | 4-phospho-L-aspartate + H+ + NADPH => L-aspartate 4-semialdehyde + NADP(+) + phosphate | cytoplasm | 1.2.1.11 | RHTO_06811 | -
r_1025: sulfate adenylyltransferase | ATP + H+ + sulphate => 5'-adenylyl sulfate + diphosphate | cytoplasm | 2.7.7.4 | RHTO_04408 | -

Genes: RHTO_08097, RHTO_06811, RHTO_04408